One subsystem of AGORA2 Klebsiella pneumoniae G5 2, a genome-scale metabolic model of Klebsiella pneumoniae G5 2, version 2.01: 34 reactions and 63 genes.
Reactions are grouped by the subsystem they have in other AGORA2 strains.

1. 2-dehydro-3-deoxy-D-pentonate aldolase
   2-Dehydro-3-deoxy-L-pentonate <=> glycolaldehyde + Pyruvate  (cytoplasm)
   Genes: WP_004192142.1 or WP_004181595.1

2. 2-Dehydro-3-deoxy-D-fuconate glycolaldehyde
   2-Dehydro-3-deoxy-D-fuconate <=> (R)-lactaldehyde + Pyruvate  (cytoplasm)
   Genes: WP_004192142.1 or WP_004181595.1

3. lacaldehyde reductase (R-propane-1,2-diol forming), EC 1.1.1.77
   H+ + (R)-lactaldehyde + NADH <=> (R)-propane-1,2-diol + NAD+  (cytoplasm)
   Genes: WP_032428397.1 or WP_002882871.1 or K689_RS0114980
   MetaNetX MNXR30684

4. Lacaldehyde reductase (R-propane-1,2-diol forming), NADPH, EC 1.1.1.21
   H+ + (R)-lactaldehyde + NADPH <=> (R)-propane-1,2-diol + NADP+  (cytoplasm)
   Genes: K689_RS0114710
   MetaNetX MNXR15079

5. arabinose-5-phosphate isomerase, EC 5.3.1.13
   D-ribulose 5-phosphate(2-) <=> D-Arabinose 5-phosphate  (cytoplasm)
   Genes: K689_RS0107895
   MetaNetX MNXR300

6. ATP:D-arabinose 5-phosphotransferase
   D-Arabinose + ATP <=> ADP + D-Arabinose 5-phosphate + H+  (cytoplasm)
   Genes: K689_RS0110855 or K689_RS0104100
   MetaNetX MNXR8073

7. D-arabitol dehydrogenase, EC 1.1.1.11
   D-Arabitol + NAD+ <=> H+ + NADH + D-xylulose  (cytoplasm)
   Genes: K689_RS0124720 or WP_009307433.1 or WP_009307433.1 or K689_RS0124720
   MetaNetX MNXR81453

8. xylose isomerase, EC 5.3.1.5
   aldehydo-D-xylose <=> D-xylulose  (cytoplasm)
   Genes: WP_002922139.1 or K689_RS0122375 or WP_021440583.1 or K689_RS0123765 or WP_021441109.1 or K689_RS0109550 or WP_002884631.1
   MetaNetX MNXR93714

9. L-arabinitol:NADP oxidoreductase, EC 1.1.1.21
   L-arabinitol + NADP+ <=> L-arabinose + H+ + NADPH  (cytoplasm)
   MetaNetX MNXR757

10. L-arabinose isomerase, EC 5.3.1.4
   L-arabinose <=> L-Ribulose  (cytoplasm)
   Genes: WP_011977645.1 or K689_RS0103460 or WP_002903312.1 or K689_RS0106090 or K689_RS0123235 or K689_RS0122945
   MetaNetX MNXR5440

11. altronate hydrolase, EC 4.2.1.7
   D-Altronate => 2-Dehydro-3-deoxy-D-gluconate + H2O  (cytoplasm)
   Genes: WP_002917898.1 or K689_RS0108295
   MetaNetX MNXR686

12. 2-dehydro-3-deoxygluconokinase, EC 2.7.1.178, 2.7.1.45
   2-Dehydro-3-deoxy-D-gluconate + ATP => 2-Dehydro-3-deoxy-D-gluconate 6-phosphate + ADP + H+  (cytoplasm)
   Genes: K689_RS0107250

13. 2-deoxy-D-gluconate 3-dehydrogenase
   2-Dehydro-3-deoxy-D-gluconate + NAD+ <=> 2,5-Diketo-3-deoxy-D-gluconate + H+ + NADH  (cytoplasm)
   Genes: WP_004176511.1 or K689_RS0118335

14. ATP:D-glucuronate 1-phosphotransferase
   ATP + D-glucuronate <=> 1-Phospho-alpha-D-glucuronate + ADP  (cytoplasm)
   Genes: K689_RS0124740

15. 2-dehydro-L-gulonate reductase (NADPH)
   2-Dehydro-L-gulonate + H+ + NADPH <=> L-Idonate + NADP+  (cytoplasm)
   Genes: WP_002908285.1 or WP_002908287.1

16. 2-deoxy-D-gluconate 3-dehydrogenase
   2-Deoxy-D-gluconate + NAD+ <=> 3-Dehydro-2-deoxy-D-gluconate + H+ + NADH  (cytoplasm)
   Genes: WP_004176511.1 or K689_RS0118335

17. D ribose aldose ketose isomerase
   D-ribose <=> D-ribulose  (cytoplasm)
   Genes: K689_RS0118440
   MetaNetX MNXR71594

18. ribitol dehydrogenase, EC 1.1.1.56
   NAD+ + D-ribitol <=> H+ + NADH + D-ribulose  (cytoplasm)
   Genes: K689_RS0124735 or K689_RS0124735
   MetaNetX MNXR84101

19. L-Galactono-1,4-lactone:oxygen 3-oxidoreductase
   L-Galactono-1,4-lactone + O2 <=> L-ascorbate + Hydrogen peroxide + H+  (cytoplasm)
   Genes: WP_002883453.1

20. D-Galactono-1,4-lactone hydroxyacylhydrolase
   gamma-D-Galactonolactone + H2O <=> D-Galactonate + H+  (cytoplasm)
   Genes: WP_002889433.1

21. ATP:D-galacturonate 1-phosphotransferase
   ATP + D-Galacturonate <=> ADP + D-Galacturonate 1-phosphate  (cytoplasm)
   Genes: WP_002912442.1

22. glucuronate isomerase (D-glucuronate), EC 5.3.1.12
   D-glucuronate <=> D-Fructuronate  (cytoplasm)
   Genes: K689_RS0108290 or WP_002917899.1 or WP_004175272.1
   MetaNetX MNXR2849

23. Mannonate oxidoreductase, EC 1.1.1.57
   D-Mannonate + NAD+ <=> D-Fructuronate + H+ + NADH  (cytoplasm)
   Genes: WP_002903726.1 or K689_RS0106495
   MetaNetX MNXR3421

24. glucuronate isomerase (D-galacturonate), EC 5.3.1.12
   D-Galacturonate <=> D-Tagaturonate  (cytoplasm)
   Genes: K689_RS0108290 or WP_002917899.1 or WP_004175272.1
   MetaNetX MNXR84894

25. tagaturonate reductase, EC 1.1.1.58
   D-Altronate + NAD+ <=> H+ + NADH + D-Tagaturonate  (cytoplasm)
   Genes: WP_004183995.1 or K689_RS0106170
   MetaNetX MNXR4977

26. 3-keto-L-gulonate 6-phosphate decarboxylase, EC 4.1.1.85
   3-keto-L-gulonate-6-phosphate + H+ => CO2 + L-Xylulose 5-phosphate  (cytoplasm)
   Genes: K689_RS0111860
   MetaNetX MNXR3177

27. L-ribulose-5-phosphate 3-epimerase
   L-Ribulose 5-phosphate <=> L-Xylulose 5-phosphate  (cytoplasm)
   Genes: K689_RS0111865 or WP_021440567.1 or K689_RS0121855
   MetaNetX MNXR5347

28. D-mannonate hydrolyase, EC 4.2.1.8
   D-Mannonate => 2-Dehydro-3-deoxy-D-gluconate + H2O  (cytoplasm)
   Genes: WP_021440775.1 or K689_RS0125035 or K689_RS0107830 or WP_002912952.1 or K689_RS0112360
   MetaNetX MNXR3617

29. ATP:D-ribulose-5-phosphate 1-phosphotransferase, EC 2.7.1.19
   ATP + D-ribulose 5-phosphate(2-) <=> ADP + H+ + D-Ribulose 1,5-bisphosphate  (cytoplasm)
   Genes: WP_002920153.1 or K689_RS0103845
   MetaNetX MNXR8268

30. L-ribulose-phosphate 4-epimerase, EC 5.1.3.4
   L-Ribulose 5-phosphate <=> D-xylulose 5-phosphate(2-)  (cytoplasm)
   Genes: WP_002888353.1 or K689_RS0103465 or WP_004178347.1
   MetaNetX MNXR4588

31. Rhamnulokinase, EC 2.7.1.5
   ATP + L-xylulose <=> ADP + H+ + L-Xylulose 1-phosphate  (cytoplasm)
   Genes: WP_004187190.1 or K689_RS0112785
   MetaNetX MNXR73818

32. UDP galactose:undecaprenyl-phosphate galactose phosphotransferase
   Undecaprenyl phosphate + UDP-D-galactose(2-) <=> alpha-D-Galactosyl-diphosphoundecaprenol + UMP  (cytoplasm)
   Genes: K689_RS0114310

33. UDP-glucose 4,6-hydro-lyase (UDP-4-dehydro-6-deoxy-D-glucose-forming)
   UDPglucose <=> H2O + UDP-4-dehydro-6-deoxy-D-glucose  (cytoplasm)
   Genes: WP_021440775.1 or K689_RS0125035 or K689_RS0107830 or WP_002912952.1

34. UDPglucoseNAD+ oxidoreductase, EC 1.1.1.22
   H2O + 2 NAD+ + UDPglucose <=> 3 H+ + 2 NADH + UDP-D-glucuronate  (cytoplasm)
   Genes: WP_032429644.1 or K689_RS0123245
   MetaNetX MNXR70030

Subsystem: Pentose and glucuronate interconversions